One subsystem of AGORA2 Lactobacillus reuteri SD2112 ATCC 55730, a genome-scale metabolic model of Lactobacillus reuteri SD2112 ATCC 55730, version 2.01: 9 reactions and 19 genes.
Reactions are grouped by the subsystem they have in other AGORA2 strains.

1. ATP synthase (four protons for one ATP), EC 3.6.3.14
   ADP [cytoplasm] + 4 H+ [extracellular] + phosphate [cytoplasm] → ATP [cytoplasm] + H2O [cytoplasm] + 3 H+ [cytoplasm]
   Genes: 491077.3.peg.928 and 491077.3.peg.929 and 491077.3.peg.930 and 491077.3.peg.931 and 491077.3.peg.932 and 491077.3.peg.933 and 491077.3.peg.934 and 491077.3.peg.935

2. cytochrome oxidase bd (ubiquinol-8: 2 protons), EC 1.10.3.14
   2 H+ [cytoplasm] + 0.5 O2 [cytoplasm] + Ubiquinol-8 [cytoplasm] → H2O [cytoplasm] + 2 H+ [extracellular] + Ubiquinone-8 [cytoplasm]
   Genes: 491077.3.1723_19.peg or 491077.3.1724_17.peg or 491077.3.1725_17.peg

3. hydrogenase (ubiquinone-8: 2 protons), EC 1.12.99.6
   Hydrogen [cytoplasm] + 2 H+ [cytoplasm] + Ubiquinone-8 [cytoplasm] → 2 H+ [extracellular] + Ubiquinol-8 [cytoplasm]
   Genes: 491077.3.peg.1724 and 491077.3.peg.1725

4. NADH dehydrogenase (ubiquinone-8 ), EC 1.6.5.3
   H+ + NADH + Ubiquinone-8 → NAD+ + Ubiquinol-8  (cytoplasm)
   Genes: 491077.3.peg.1720

5. NADH dehydrogenase (demethylmenaquinone-8 & 0 protons), EC 1.6.5.3
   2-Demethylmenaquinone 8 + H+ + NADH → 2-Demethylmenaquinol 8 + NAD+  (cytoplasm)
   Genes: 491077.3.peg.1720

6. Nitrate reductase (Ubiquinol-8), EC 1.7.99.4
   2 H+ [cytoplasm] + Nitrate [cytoplasm] + Ubiquinol-8 [cytoplasm] → H2O [cytoplasm] + 2 H+ [extracellular] + Nitrite [cytoplasm] + Ubiquinone-8 [cytoplasm]
   Genes: 491077.3.1884_1.peg or 491077.3.1885_2.peg or 491077.3.1886_4.peg or 491077.3.1887_4.peg or 491077.3.1888_3.peg

7. cytochrome oxidase bd (menaquinol-8: 2 protons), EC 1.10.3.12
   2 H+ [cytoplasm] + Menaquinol 8 [cytoplasm] + 0.5 O2 [cytoplasm] → H2O [cytoplasm] + 2 H+ [extracellular] + Menaquinone 8 [cytoplasm]
   Genes: 491077.3.1723_19.peg or 491077.3.1724_17.peg or 491077.3.1725_17.peg

8. NADH dehydrogenase (menaquinone-8 & 0 protons), EC 1.6.5.3
   H+ + Menaquinone 8 + NADH → Menaquinol 8 + NAD+  (cytoplasm)
   Genes: 491077.3.peg.1720

9. Nitrate reductase (Menaquinol-8), EC 1.7.99.4
   2 H+ [cytoplasm] + Menaquinol 8 [cytoplasm] + Nitrate [cytoplasm] → H2O [cytoplasm] + 2 H+ [extracellular] + Menaquinone 8 [cytoplasm] + Nitrite [cytoplasm]
   Genes: 491077.3.1884_1.peg or 491077.3.1885_2.peg or 491077.3.1886_4.peg or 491077.3.1887_4.peg or 491077.3.1888_3.peg

Subsystem: Respiration